Pathway: Aminoacyl-tRNA biosynthesis - Rhizobium leguminosarum bv. trifolii WSM1325
KEGG pathway rlg00970
Organism: Rhizobium leguminosarum bv. trifolii WSM1325 (Prokaryotes > Bacteria > Alphaproteobacteria > Rhizobium)
Projected from a reference pathway through KEGG orthologs, so not all of it need apply to this organism.
Class: Genetic Information Processing > Translation

Reactions:
* L-Tyrosine => L-Tyrosyl-tRNA(Tyr). ATP + L-Tyrosine + tRNA(Tyr) <=> AMP + Diphosphate + L-Tyrosyl-tRNA(Tyr) (R02918, EC 6.1.1.1). Catalysed by tyrosyl-tRNA synthetase: Rleg_2113.
* L-Alanine => L-Alanyl-tRNA. ATP + L-Alanine + tRNA(Ala) <=> AMP + Diphosphate + L-Alanyl-tRNA (R03038, EC 6.1.1.7). Catalysed by alanyl-tRNA synthetase: Rleg_2168.
* L-Arginine => L-Arginyl-tRNA(Arg). ATP + L-Arginine + tRNA(Arg) <=> AMP + Diphosphate + L-Arginyl-tRNA(Arg) (R03646, EC 6.1.1.19). Catalysed by arginyl-tRNA synthetase: Rleg_1680.
* L-Asparaginyl-tRNA(Asn) => L-Aspartyl-tRNA(Asn). L-Asparaginyl-tRNA(Asn) + L-Glutamate + Orthophosphate + ADP <=> L-Aspartyl-tRNA(Asn) + L-Glutamine + ATP + H2O (R04212, EC 6.3.5.6). Catalysed by aspartyl-tRNA(Asn)/glutamyl-tRNA(Gln) amidotransferase subunit A: Rleg_1717, Rleg_4488, Rleg_5708, Rleg_6695; aspartyl-tRNA(Asn)/glutamyl-tRNA(Gln) amidotransferase subunit B: Rleg_1722; aspartyl-tRNA(Asn)/glutamyl-tRNA(Gln) amidotransferase subunit C: Rleg_1716.
* L-Cysteine => L-Cysteinyl-tRNA(Cys). ATP + L-Cysteine + tRNA(Cys) <=> AMP + Diphosphate + L-Cysteinyl-tRNA(Cys) (R03650, EC 6.1.1.16). Catalysed by cysteinyl-tRNA synthetase: Rleg_1184.
* Glutaminyl-tRNA => L-Glutamyl-tRNA(Gln). Glutaminyl-tRNA + L-Glutamate + Orthophosphate + ADP <=> L-Glutamyl-tRNA(Gln) + L-Glutamine + ATP + H2O (R03905, EC 6.3.5.7). Catalysed by aspartyl-tRNA(Asn)/glutamyl-tRNA(Gln) amidotransferase subunit A: Rleg_1717, Rleg_4488, Rleg_5708, Rleg_6695; aspartyl-tRNA(Asn)/glutamyl-tRNA(Gln) amidotransferase subunit B: Rleg_1722; aspartyl-tRNA(Asn)/glutamyl-tRNA(Gln) amidotransferase subunit C: Rleg_1716.
* Glycine => Glycyl-tRNA(Gly). ATP + Glycine + tRNA(Gly) <=> AMP + Diphosphate + Glycyl-tRNA(Gly) (R03654, EC 6.1.1.14). Catalysed by glycyl-tRNA synthetase alpha chain: Rleg_0573; glycyl-tRNA synthetase beta chain: Rleg_0583; glycyl-tRNA synthetase: Rleg_2189.
* L-Histidine => L-Histidyl-tRNA(His). ATP + L-Histidine + tRNA(His) <=> AMP + Diphosphate + L-Histidyl-tRNA(His) (R03655, EC 6.1.1.21). Catalysed by histidyl-tRNA synthetase: Rleg_0509.
* L-Isoleucine => L-Isoleucyl-tRNA(Ile). ATP + L-Isoleucine + tRNA(Ile) <=> AMP + Diphosphate + L-Isoleucyl-tRNA(Ile) (R03656, EC 6.1.1.5). Catalysed by isoleucyl-tRNA synthetase: Rleg_0519.
* L-Leucine => L-Leucyl-tRNA. ATP + L-Leucine + tRNA(Leu) <=> AMP + Diphosphate + L-Leucyl-tRNA (R03657, EC 6.1.1.4). Catalysed by leucyl-tRNA synthetase: Rleg_2339, Rleg_4250.
* L-Lysine => L-Lysyl-tRNA. ATP + L-Lysine + tRNA(Lys) <=> AMP + Diphosphate + L-Lysyl-tRNA (R03658, EC 6.1.1.6). Catalysed by lysyl-tRNA synthetase, class II: Rleg_3718.
* L-Methionine => L-Methionyl-tRNA. ATP + L-Methionine + tRNA(Met) <=> AMP + Diphosphate + L-Methionyl-tRNA (R03659, EC 6.1.1.10). Catalysed by methionyl-tRNA synthetase: Rleg_0618, Rleg_1990.
* L-Methionyl-tRNA + 10-Formyltetrahydrofolate <=> Tetrahydrofolate + N-Formylmethionyl-tRNA (R03940, EC 2.1.2.9). Catalysed by methionyl-tRNA formyltransferase: Rleg_0075.
* L-Phenylalanine => L-Phenylalanyl-tRNA(Phe). ATP + L-Phenylalanine + tRNA(Phe) <=> AMP + Diphosphate + L-Phenylalanyl-tRNA(Phe) (R03660, EC 6.1.1.20). Catalysed by phenylalanyl-tRNA synthetase alpha chain: Rleg_4535; phenylalanyl-tRNA synthetase beta chain: Rleg_4536.
* L-Proline => L-Prolyl-tRNA(Pro). ATP + L-Proline + tRNA(Pro) <=> AMP + Diphosphate + L-Prolyl-tRNA(Pro) (R03661, EC 6.1.1.15). Catalysed by prolyl-tRNA synthetase: Rleg_1371.
* L-Serine => L-Seryl-tRNA(Ser). ATP + L-Serine + tRNA(Ser) <=> AMP + Diphosphate + L-Seryl-tRNA(Ser) (R03662, EC 6.1.1.11). Catalysed by seryl-tRNA synthetase: Rleg_1688.
* L-Threonine => L-Threonyl-tRNA(Thr). ATP + L-Threonine + tRNA(Thr) <=> AMP + Diphosphate + L-Threonyl-tRNA(Thr) (R03663, EC 6.1.1.3). Catalysed by threonyl-tRNA synthetase: Rleg_2044.
* L-Tryptophan => L-Tryptophanyl-tRNA(Trp). ATP + L-Tryptophan + tRNA(Trp) <=> AMP + Diphosphate + L-Tryptophanyl-tRNA(Trp) (R03664, EC 6.1.1.2). Catalysed by tryptophanyl-tRNA synthetase: Rleg_0038.
* L-Valine => L-Valyl-tRNA(Val). ATP + L-Valine + tRNA(Val) <=> AMP + Diphosphate + L-Valyl-tRNA(Val) (R03665, EC 6.1.1.9). Catalysed by valyl-tRNA synthetase: Rleg_1674.
* L-Aspartate => L-Aspartyl-tRNA(Asp). tRNA(Asp) + L-Aspartate + ATP <=> L-Aspartyl-tRNA(Asp) + Diphosphate + AMP (R05577, EC 6.1.1.12). Catalysed by aspartyl-tRNA synthetase: Rleg_1251.
* L-Glutamate => L-Glutamyl-tRNA(Glu). tRNA(Glu) + L-Glutamate + ATP <=> L-Glutamyl-tRNA(Glu) + Diphosphate + AMP (R05578, EC 6.1.1.17). Catalysed by glutamyl-tRNA synthetase: Rleg_3717.
* L-Serine => L-Seryl-tRNA(Sec). ATP + L-Serine + tRNA(Sec) <=> AMP + Diphosphate + L-Seryl-tRNA(Sec) (R08218, EC 6.1.1.11). Catalysed by seryl-tRNA synthetase: Rleg_1688.
* L-Seryl-tRNA(Sec) => L-Selenocysteinyl-tRNA(Sec). L-Seryl-tRNA(Sec) + Selenophosphoric acid <=> L-Selenocysteinyl-tRNA(Sec) + Orthophosphate (R08219, EC 2.9.1.1). Catalysed by L-seryl-tRNA(Ser) seleniumtransferase: Rleg_6666.

Other genes on the map:
* Rleg_R0060: tRNA-Ala [K14218]
* Rleg_R0056: tRNA-Ala [K14218]
* Rleg_R0047: tRNA-Ala [K14218]
* Rleg_R0038: tRNA-Ala [K14218]
* Rleg_R0001: tRNA-Arg [K14219]
* Rleg_R0027: tRNA-Arg [K14219]
* Rleg_R0034: tRNA-Arg [K14219]
* Rleg_R0051: tRNA-Arg [K14219]
* Rleg_R0020: tRNA-Asn [K14220]
* Rleg_R0013: tRNA-Asp [K14221]
* Rleg_R0014: tRNA-Asp [K14221]
* Rleg_R0021: tRNA-Cys [K14222]
* Rleg_R0008: tRNA-Gln [K14223]
* Rleg_R0007: tRNA-Gln [K14223]
* Rleg_R0023: tRNA-Glu [K14224]
* Rleg_R0025: tRNA-Glu [K14224]
* Rleg_R0024: tRNA-Glu [K14224]
* Rleg_R0052: tRNA-Gly [K14225]
* Rleg_R0017: tRNA-Gly [K14225]
* Rleg_R0003: tRNA-Gly [K14225]
* Rleg_R0006: tRNA-His [K14226]
* Rleg_R0039: tRNA-Ile [K14227]
* Rleg_R0048: tRNA-Ile [K14227]
* Rleg_R0055: tRNA-Ile [K14227]
* Rleg_R0050: tRNA-Leu [K14228]
* Rleg_R0022: tRNA-Leu [K14228]
* Rleg_R0019: tRNA-Leu [K14228]
* Rleg_R0063: tRNA-Leu [K14228]
* Rleg_R0030: tRNA-Leu [K14228]
* Rleg_R0031: tRNA-Lys [K14229]
* Rleg_R0028: tRNA-Lys [K14229]
* Rleg_R0041: tRNA-Met [K14230]
* Rleg_R0035: tRNA-Met [K14230]
* Rleg_R0044: tRNA-Met [K14230]
* Rleg_R0059: tRNA-Met [K14230]
* Rleg_R0033: tRNA-Met [K14230]
* Rleg_R0005: tRNA-Phe [K14231]
* Rleg_R0026: tRNA-Pro [K14232]
* Rleg_R0011: tRNA-Pro [K14232]
* Rleg_R0009: tRNA-Pro [K14232]
* Rleg_R0029: tRNA-Ser [K14233]
* Rleg_R0010: tRNA-Ser [K14233]
* Rleg_R0053: tRNA-Ser [K14233]
* Rleg_R0062: tRNA-Ser [K14233]
* Rleg_R0002: tRNA-Thr [K14234]
* Rleg_R0004: tRNA-Thr [K14234]
* Rleg_R0015: tRNA-Thr [K14234]
* Rleg_R0018: tRNA-Trp [K14235]
* Rleg_R0016: tRNA-Tyr [K14236]
* Rleg_R0012: tRNA-Val [K14237]
* Rleg_R0043: tRNA-Val [K14237]
